Pathway: Arginine biosynthesis - Burkholderia pseudomallei MSHR520
KEGG pathway bpsd00220
Organism: Burkholderia pseudomallei MSHR520 (Prokaryotes > Bacteria > Betaproteobacteria > Burkholderia)
Derived from the reference map by orthology, which does not show that the pathway is active here.
Class: Metabolism > Amino acid metabolism

[Ornithine biosynthesis, glutamate => ornithine (module M00028, complete in this genome)]
1. L-Glutamate => N-Acetyl-L-glutamate. Acetyl-CoA + L-Glutamate <=> CoA + N-Acetyl-L-glutamate (R00259, EC 2.3.1.1). Catalysed by glutamate N-acetyltransferase / amino-acid N-acetyltransferase: argJ (BBX_803); amino-acid N-acetyltransferase: argA (BBX_1565).
2. N-Acetyl-L-glutamate => N-Acetyl-L-glutamate 5-phosphate. ATP + N-Acetyl-L-glutamate <=> ADP + N-Acetyl-L-glutamate 5-phosphate (R02649, EC 2.7.2.8). Catalysed by acetylglutamate kinase: argB (BBX_182).
3. N-Acetyl-L-glutamate 5-phosphate => N-Acetyl-L-glutamate 5-semialdehyde. N-Acetyl-L-glutamate 5-semialdehyde + Orthophosphate + NADP+ <=> N-Acetyl-L-glutamate 5-phosphate + NADPH + H+ (R03443, EC 1.2.1.38). Catalysed by N-acetyl-gamma-glutamyl-phosphate reductase: argC (BBX_532).
4. N-Acetyl-L-glutamate 5-semialdehyde => N-Acetylornithine. N-Acetylornithine + 2-Oxoglutarate <=> N-Acetyl-L-glutamate 5-semialdehyde + L-Glutamate (R02283, EC 2.6.1.11). Catalysed by acetylornithine/N-succinyldiaminopimelate aminotransferase: argD (BBX_3043).
5. N-Acetylornithine => L-Ornithine. N-Acetylornithine + H2O <=> Acetate + L-Ornithine (R00669, EC 3.5.1.16). Catalysed by acetylornithine deacetylase: argE (BBX_1849). Alternatively: N-Acetylornithine + L-Glutamate <=> L-Ornithine + N-Acetyl-L-glutamate (R02282, EC 2.3.1.35). Catalysed by glutamate N-acetyltransferase / amino-acid N-acetyltransferase: argJ.

[Arginine biosynthesis, ornithine => arginine (module M00844, complete in this genome)]
1. Carbamoyl phosphate + L-Ornithine => L-Citrulline. Carbamoyl phosphate + L-Ornithine <=> Orthophosphate + L-Citrulline (R01398, EC 2.1.3.3). Catalysed by ornithine carbamoyltransferase: argF (BBX_2203), argF (BBX_3104).
2. L-Citrulline + L-Aspartate => N-(L-Arginino)succinate. ATP + L-Citrulline + L-Aspartate <=> AMP + Diphosphate + N-(L-Arginino)succinate (R01954, EC 6.3.4.5). Catalysed by argininosuccinate synthase: argG (BBX_2178), argG (BBX_75).
3. N-(L-Arginino)succinate => L-Arginine + Fumarate. N-(L-Arginino)succinate <=> Fumarate + L-Arginine (R01086, EC 4.3.2.1). Catalysed by argininosuccinate lyase: BBX_1731, BBX_2172, argH (BBX_2177), argH (BBX_2974).

[Ornithine-ammonia cycle (module M00978, partly present)]
1. Ammonia => L-Glutamine. ATP + L-Glutamate + Ammonia <=> ADP + Orthophosphate + L-Glutamine (R00253, EC 6.3.1.2). Catalysed by glutamine synthetase: BBX_1555, glnA (BBX_1572), BBX_5534.
2. L-Glutamine => Carbamoyl phosphate. 2 ATP + L-Glutamine + HCO3- + H2O <=> 2 ADP + Orthophosphate + L-Glutamate + Carbamoyl phosphate (R00575, EC 6.3.5.5). Catalysed by carbamoyl-phosphate synthase large subunit: carB (BBX_2605); carbamoyl-phosphate synthase small subunit: carA (BBX_2607).
3. Carbamoyl phosphate => L-Citrulline. Reaction R01398 (argF), as in step 1 of module M00844.
4. L-Citrulline => N-(L-Arginino)succinate. Reaction R01954 (argG), as in step 2 of module M00844.
5. N-(L-Arginino)succinate => L-Arginine. Reaction R01086 (BBX_1731, BBX_2172, argH), as in step 3 of module M00844.
6. L-Arginine => CO2 + Ammonia. Reaction R13308. No gene is listed for this step.

[Further reactions]
  N-Acetyl-L-citrulline => L-Citrulline. N-Acetyl-L-citrulline + H2O <=> Acetate + L-Citrulline (R09107, EC 3.5.1.16). Catalysed by acetylornithine deacetylase: argE.
  L-Glutamate <=> Ammonia. L-Glutamate + NAD+ + H2O <=> 2-Oxoglutarate + Ammonia + NADH + H+ (R00243, EC 1.4.1.3). Catalysed by glutamate dehydrogenase (NAD(P)+): BBX_912.
  Ammonia <=> Carbamoyl phosphate. ATP + Ammonia + HCO3- <=> ADP + Carbamoyl phosphate + H2O (R00150, EC 2.7.2.2). Catalysed by carbamate kinase: arcC (BBX_2204).
  L-Glutamate <=> Ammonia. L-Glutamate + NADP+ + H2O <=> 2-Oxoglutarate + Ammonia + NADPH + H+ (R00248, EC 1.4.1.3). Catalysed by glutamate dehydrogenase (NAD(P)+): BBX_912.
  L-Arginine <=> L-Citrulline. L-Arginine + H2O <=> L-Citrulline + Ammonia (R00552, EC 3.5.3.6). Catalysed by arginine deiminase: arcA (BBX_2202).
  L-Glutamine => Ammonia. L-Glutamine + H2O <=> L-Glutamate + Ammonia (R00256, EC 3.5.1.2, 6.3.5.5). Catalysed by glutaminase: glsA (BBX_5692); carbamoyl-phosphate synthase large subunit: carB; carbamoyl-phosphate synthase small subunit: carA.
  Urea => Ammonia + HCO3-. Urea + 2 H2O <=> HCO3- + 2 Ammonia (R13420, EC 3.5.1.5). Catalysed by urease subunit alpha: ureC (BBX_1186); urease subunit beta: ureB (BBX_1187); urease subunit gamma: ureA (BBX_1188).
  2-Oxoglutarate => L-Glutamate. L-Alanine + 2-Oxoglutarate <=> Pyruvate + L-Glutamate (R00258, EC 2.6.1.2). Catalysed by alanine-synthesizing transaminase: BBX_1957.

[Compounds on the reference map, across all species]
CO2; Ammonia; L-Glutamate; 2-Oxoglutarate; L-Aspartate; L-Arginine; L-Glutamine; L-Ornithine; Urea; Fumarate; Carbamoyl phosphate; HCO3-; L-Citrulline; N-Acetylornithine; N-Acetyl-L-glutamate; Urea-1-carboxylate; N-Acetyl-L-glutamate 5-semialdehyde; N-(L-Arginino)succinate; N-Acetyl-L-glutamate 5-phosphate; N-Acetyl-L-citrulline; LysW-L-glutamate; LysW-L-glutamyl 5-phosphate; LysW-L-glutamate 5-semialdehyde; LysW-L-ornithine

[Modules complete in this genome]
  Ornithine biosynthesis, glutamate => ornithine (M00028)
  Arginine biosynthesis, ornithine => arginine (M00844)

[Related pathways]
  Citrate cycle (TCA cycle); Pyrimidine metabolism; Alanine, aspartate and glutamate metabolism; Arginine and proline metabolism; D-Amino acid metabolism; Nitrogen metabolism
